StdEciJO1366 (JBEI/edd): Alternate Carbon Metabolism
Organism: an organism or community that the file does not name
194 reactions and 1 gene.
The model file names no subsystems; reactions are grouped by the subsystem or pathway that their identifiers have in BiGG, VMH, KEGG or MetaCyc, so a group may be only a fragment of its pathway.

- 3-hydroxycinnamic acid + H+ + Nicotinamide adenine dinucleotide - reduced + O2 → 2,3-dihydroxicinnamic acid + H2O + Nicotinamide adenine dinucleotide in the cytosol. 3-hydroxycinnamate hydroxylase (EC 1.14.13.127), encoded by N.A..
- 2,3-dihydroxicinnamic acid + O2 → H+ + 2-hydroxy-6-ketononatrienedioate in the cytosol. 2,3-dihydroxycinnamate 1,2-dioxygenase (EC 1.13.11.16), encoded by N.A..
- H2O + 2-hydroxy-6-ketononatrienedioate → Fumarate + H+ + 2-Oxopent-4-enoate in the cytosol. 2-hydroxy-6-ketononotrienedioate hydrolase (EC 3.7.1.14), encoded by N.A..
- H2O + 2-Oxopent-4-enoate → 4-Hydroxy-2-oxopentanoate in the cytosol. 2-oxopent-4-enoate hydratase (EC 4.2.1.80), encoded by N.A..
- 4-Hydroxy-2-oxopentanoate → Acetaldehyde + Pyruvate in the cytosol. 4-hydroxy-2-oxopentanoate aldolase (EC 4.1.2, 4.1.2.n4, 4.1.3.39), encoded by N.A..
- Acetaldehyde + H2O + Nicotinamide adenine dinucleotide → Acetate + 2 H+ + Nicotinamide adenine dinucleotide - reduced in the cytosol. Aldehyde dehydrogenase (acetaldehyde, NAD) (EC 1.2.1.3, 1.2.1.5), encoded by N.A..
- Acetaldehyde + H2O + Nicotinamide adenine dinucleotide phosphate → Acetate + 2 H+ + Nicotinamide adenine dinucleotide phosphate - reduced in the cytosol. Aldehyde dehydrogenase (acetaldehyde, NADP) (EC 1.2.1.-, 1.2.1.4, 1.2.1.5), encoded by N.A..
- 2-Dehydro-3-deoxy-D-galactonate 6-phosphate ⇌ Glyceraldehyde 3-phosphate + Pyruvate in the cytosol. 2-dehydro-3-deoxy-6-phosphogalactonate aldolase (EC 4.1.2.21, 4.1.2.55), encoded by N.A..
- D-Tagatose 1,6-biphosphate ⇌ Dihydroxyacetone phosphate + Glyceraldehyde 3-phosphate in the cytosol. Tagatose-bisphosphate aldolase (EC 4.1.2.40), encoded by N.A..
- L-Fuculose 1-phosphate ⇌ Dihydroxyacetone phosphate + L-Lactaldehyde in the cytosol. L-fuculose 1-phosphate aldolase (EC 4.1.2.17), encoded by N.A..
- Glycerol 3-phosphate + Nicotinamide adenine dinucleotide phosphate ⇌ Dihydroxyacetone phosphate + H+ + Nicotinamide adenine dinucleotide phosphate - reduced in the cytosol. Glycerol-3-phosphate dehydrogenase (NADP) (EC 1.1.1.94), encoded by N.A..
- L-Rhamnulose 1-phosphate ⇌ Dihydroxyacetone phosphate + L-Lactaldehyde in the cytosol. Rhamnulose-1-phosphate aldolase (EC 4.1.2.19), encoded by N.A..
- H2O + L-Lactaldehyde + Nicotinamide adenine dinucleotide → 2 H+ + L-Lactate + Nicotinamide adenine dinucleotide - reduced in the cytosol. Lactaldehyde dehydrogenase (EC 1.2.1.22), encoded by N.A..
- H+ + L-Lactaldehyde + Nicotinamide adenine dinucleotide - reduced ⇌ (S)-Propane-1,2-diol + Nicotinamide adenine dinucleotide in the cytosol. Lacaldehyde reductase (S-propane-1,2-diol forming) (EC 1.1.1.77), encoded by N.A..
- methylisocitrate ⇌ Pyruvate + Succinate in the cytosol. Methylisocitrate lyase (EC 4.1.3.30), encoded by N.A..
- Propanoyl-CoA + Succinate → Propionate (n-C3:0) + Succinyl-CoA in the cytosol. Propanoyl-CoA: succinate CoA-transferase (EC 2.8.3.1), encoded by N.A..
- ATP + Coenzyme A + Propionate (n-C3:0) → ADP + Phosphate + Propanoyl-CoA in the cytosol. Acetate-CoA ligase (ADP-forming) (EC 6.2.1.13), encoded by N.A..
- H2O + Oxaloacetate + Propanoyl-CoA → 2-Methylcitrate + Coenzyme A + H+ in the cytosol. 2-methylcitrate synthase (EC 2.3.3.5), encoded by N.A..
- 2-Methylcitrate → cis-2-Methylaconitate + H2O in the cytosol. 2-methylcitrate dehydratase (EC 4.2.1.79), encoded by N.A..
- cis-2-Methylaconitate + H2O ⇌ methylisocitrate in the cytosol. 2-methylisocitrate dehydratase (EC 4.2.1.99), encoded by N.A..
- Phosphate + Propanoyl-CoA → Coenzyme A + Propanoyl phosphate in the cytosol. Phosphate acetyltransferase (EC 2.3.1.222, 2.3.1.8), encoded by N.A..
- ADP + Propanoyl phosphate ⇌ ATP + Propionate (n-C3:0) in the cytosol. Propionate kinase (EC 2.7.2.15), encoded by N.A..
- Succinyl-CoA → (S)-Methylmalonyl-CoA in the cytosol. Methylmalonyl-CoA mutase, encoded by N.A..
- H+ + (S)-Methylmalonyl-CoA → CO2 + Propanoyl-CoA in the cytosol. Methylmalonyl-CoA decarboxylase (EC 4.1.1.41, 4.1.1.9), encoded by N.A..
- 3-(3-hydroxy-phenyl)propionate + H+ + Nicotinamide adenine dinucleotide - reduced + O2 → 3-(2,3-Dihydroxyphenyl)propanoate + H2O + Nicotinamide adenine dinucleotide in the cytosol. 3-(3-hydroxy-phenyl)propionate hydroxylase (EC 1.14.13.127), encoded by N.A..
- 3-(2,3-Dihydroxyphenyl)propanoate + O2 → H+ + 2-Hydroxy-6-oxonona-2,4-diene-1,9-dioate in the cytosol. 2,3-dihydroxypheylpropionate 1,2-dioxygenase (EC 1.13.11.16), encoded by N.A..
- H2O + 2-Hydroxy-6-oxonona-2,4-diene-1,9-dioate → H+ + 2-Oxopent-4-enoate + Succinate in the cytosol. 2-hydroxy-6-ketonona-2,4-dienedioic acid hydrolase (EC 3.7.1.14), encoded by N.A..
- D-Ribulose 5-phosphate ⇌ D-Arabinose 5-phosphate in the cytosol. Arabinose-5-phosphate isomerase (EC 5.3.1.13), encoded by N.A..
- 1,4-alpha-D-glucan → Maltohexaose in the cytosol. Alpha-amylase, encoded by N.A..
- Maltose + Maltohexaose → D-Glucose + Maltoheptaose in the cytosol. Amylomaltase (maltohexaose) (EC 2.4.1.25), encoded by N.A..
- Acetyl-CoA + D-Glucose ⇌ 6-Acetyl-D-glucose + Coenzyme A in the cytosol. D-glucose O-acetyltransferase (EC 2.3.1.79), encoded by N.A..
- D-Glucose ⇌ D-Fructose in the cytosol. Xylose isomerase (EC 5.3.1.5), encoded by N.A..
- ATP + D-Fructose → ADP + D-Fructose 6-phosphate + H+ in the cytosol. Hexokinase (D-fructose:ATP) (EC 2.7.1.1, 2.7.1.4), encoded by N.A..
- Allulose 6-phosphate ⇌ D-Fructose 6-phosphate in the cytosol. Allulose 6-phosphate epimerase (EC 5.1.3, 5.1.3.-), encoded by N.A..
- D-Fructose 6-phosphate + H2O → D-Fructose + Phosphate in the cytosol. D-fructose 6-phosphate phosphatase, encoded by N.A..
- D-Mannitol 1-phosphate + Nicotinamide adenine dinucleotide ⇌ D-Fructose 6-phosphate + H+ + Nicotinamide adenine dinucleotide - reduced in the cytosol. Mannitol-1-phosphate 5-dehydrogenase (EC 1.1.1.17), encoded by N.A..
- D-Mannose 6-phosphate ⇌ D-Fructose 6-phosphate in the cytosol. Mannose-6-phosphate isomerase (EC 5.3.1.8), encoded by N.A..
- Nicotinamide adenine dinucleotide + D-Sorbitol 6-phosphate ⇌ D-Fructose 6-phosphate + H+ + Nicotinamide adenine dinucleotide - reduced in the cytosol. Sorbitol-6-phosphate dehydrogenase (EC 1.1.1.140), encoded by N.A..
- H2O + Maltoheptaose → D-Glucose + Maltohexaose in the cytosol. Maltodextrin glucosidase (maltoheptaose) (EC 3.2.1.20), encoded by N.A..
- H2O + Maltohexaose → D-Glucose + Maltopentaose in the cytosol. Maltodextrin glucosidase (maltohexaose) (EC 3.2.1.20), encoded by N.A..
- Maltose + Maltopentaose → D-Glucose + Maltohexaose in the cytosol. Amylomaltase (maltopentaose) (EC 2.4.1.25), encoded by N.A..
- Maltohexaose + Phosphate ⇌ D-Glucose 1-phosphate + Maltopentaose in the cytosol. Maltodextrin phosphorylase (maltohexaose) (EC 2.4.1.1), encoded by N.A..
- Maltopentaose + Phosphate ⇌ D-Glucose 1-phosphate + Maltotetraose in the cytosol. Maltodextrin phosphorylase (maltopentaose) (EC 2.4.1.1), encoded by N.A..
- Maltoheptaose + Phosphate ⇌ D-Glucose 1-phosphate + Maltohexaose in the cytosol. Maltodextrin phosphorylase (maltoheptaose) (EC 2.4.1.1), encoded by N.A..
- D-Glucose 1-phosphate ⇌ D-Glucose 6-phosphate in the cytosol. Phosphoglucomutase (EC 5.4.2.2, 5.4.2.5, 5.4.2.8), encoded by N.A..
- fructoselysine Phosphate + H2O ⇌ D-Glucose 6-phosphate + L-Lysine in the cytosol. Fructoselysine phosphate deglycase, encoded by N.A..
- D-Glucose 6-phosphate + UDPglucose → H+ + alpha,alpha'-Trehalose 6-phosphate + UDP in the cytosol. Alpha,alpha-trehalose-phosphate synthase (UDP-forming) (EC 2.4.1.15), encoded by N.A..
- H2O + alpha,alpha'-Trehalose 6-phosphate → D-Glucose 6-phosphate + D-Glucose in the cytosol. Trehalose-6-phosphate hydrolase (EC 3.2.1.122, 3.2.1.93), encoded by N.A..
- H2O + alpha,alpha'-Trehalose 6-phosphate → Phosphate + Trehalose in the cytosol. Trehalose-phosphatase (EC 3.1.3.12), encoded by N.A..
- H2O + Trehalose → 2 D-Glucose in the cytosol. Alpha,alpha-trehalase (EC 3.2.1.28), encoded by N.A..
- alpha-D-Galactose 1-phosphate + UDPglucose ⇌ D-Glucose 1-phosphate + UDPgalactose in the cytosol. UDPglucose--hexose-1-phosphate uridylyltransferase (EC 2.7.7.12), encoded by N.A..
- UDPglucose ⇌ UDPgalactose in the cytosol. UDPglucose 4-epimerase (EC 5.1.3.2), encoded by N.A..
- Maltose + Maltotetraose → D-Glucose + Maltopentaose in the cytosol. Amylomaltase (maltotetraose) (EC 2.4.1.25), encoded by N.A..
- H2O + Maltopentaose → D-Glucose + Maltotetraose in the cytosol. Maltodextrin glucosidase (maltopentaose) (EC 3.2.1.20, 3.2.1.74), encoded by N.A..
- H2O + Maltotetraose → D-Glucose + Maltotriose in the cytosol. Maltodextrin glucosidase (maltotetraose), encoded by N.A..
- Maltose + Maltotriose → D-Glucose + Maltotetraose in the cytosol. Amylomaltase (maltotriose) (EC 2.4.1.25), encoded by N.A..
- H2O + Maltotriose → D-Glucose + Maltose in the cytosol. Maltodextrin glucosidase (maltotriose) (EC 3.2.1.20), encoded by N.A..
- Acetyl-CoA + Maltose ⇌ Acetyl-maltose + Coenzyme A in the cytosol. Maltose O-acetyltransferase (EC 2.3.1.79), encoded by N.A..
- 1,4-alpha-D-glucan → Maltohexaose in the periplasm. Alpha-amylase, encoded by N.A..
- Arbutin 6-phosphate + H2O → D-Glucose 6-phosphate + Hydroquinone in the cytosol. Arbutin 6-phosphate glucohydrolase (EC 3.2.1.86), encoded by N.A..
- N-acetylmuramate 6-phosphate + H2O → N-Acetyl-D-glucosamine 6-phosphate + D-Lactate in the cytosol. N-acetylmuramate 6-phosphate hydrolase (EC 4.2.1.126), encoded by N.A..
- N-Acetyl-D-glucosamine 6-phosphate + H2O → Acetate + D-Glucosamine 6-phosphate in the cytosol. N-acetylglucosamine-6-phosphate deacetylase (EC 3.5.1.25), encoded by N.A..
- D-Glucosamine 6-phosphate + H2O → D-Fructose 6-phosphate + Ammonium in the cytosol. Glucosamine-6-phosphate deaminase (EC 3.5.99.6), encoded by N.A..
- N-Acetyl-D-mannosamine 6-phosphate ⇌ N-Acetyl-D-glucosamine 6-phosphate in the cytosol. N-acetylmannosamine 6-phosphate epimerase (EC 5.1.3.9), encoded by N.A..
- N-Acetylneuraminate → N-Acetyl-D-mannosamine + Pyruvate in the cytosol. N-Acetylneuraminate lyase (EC 4.1.3.3), encoded by N.A..
- N-Acetyl-D-mannosamine + ATP → N-Acetyl-D-mannosamine 6-phosphate + ADP + H+ in the cytosol. N-acetyl-D-mannosamine kinase (EC 2.7.1.60), encoded by N.A..
- Adenosine + H2O → Adenine + D-Ribose in the cytosol. Adenosine hydrolase (EC 3.2.2.1, 3.2.2.7, 3.2.2.8), encoded by N.A..
- ATP + D-Ribose → ADP + H+ + alpha-D-Ribose 5-phosphate in the cytosol. Ribokinase (EC 2.7.1.15), encoded by N.A..
- alpha-D-Ribose 1-phosphate ⇌ alpha-D-Ribose 5-phosphate in the cytosol. Phosphopentomutase (EC 5.4.2, 5.4.2.2, 5.4.2.7), encoded by N.A..
- H2O + alpha-D-Ribose 5-phosphate → Phosphate + D-Ribose in the cytosol. Ribose 5-phosphate phosphatase, encoded by N.A..
- D-Glyceraldehyde + H+ + Nicotinamide adenine dinucleotide - reduced ⇌ Glycerol + Nicotinamide adenine dinucleotide in the cytosol. Alcohol dehydrogenase (glycerol) (EC 1.1.1.21, 1.1.1.72), encoded by N.A..
- Glycerol + Nicotinamide adenine dinucleotide → Dihydroxyacetone + H+ + Nicotinamide adenine dinucleotide - reduced in the cytosol. Glycerol dehydrogenase (EC 1.1.1.6), encoded by N.A..
- Dihydroxyacetone + Phosphoenolpyruvate → Dihydroxyacetone phosphate + Pyruvate in the cytosol. Dihydroxyacetone phosphotransferase (EC 2.7.1.121), encoded by N.A..
- ATP + Glycerol → ADP + Glycerol 3-phosphate + H+ in the cytosol. Glycerol kinase (EC 2.7.1.30), encoded by N.A..
- Glycerol 3-phosphate + H2O → Glycerol + Phosphate in the cytosol. Glycerol-3-phosphatase (EC 3.1.3.2, 3.1.3.21), encoded by N.A..
- H2O + Nicotinamide adenine dinucleotide + Phenylacetaldehyde ⇌ 2 H+ + Nicotinamide adenine dinucleotide - reduced + Phenylacetic acid in the cytosol. Aldehyde dehydrogenase (phenylacetaldehyde, NAD) (EC 1.2.1.39, 1.2.1.5), encoded by N.A..
- ATP + Coenzyme A + Phenylacetic acid → AMP + Phenylacetyl-CoA + Diphosphate in the cytosol. Phenylacetate-CoA ligase (EC 6.2.1.30), encoded by N.A..
- H+ + Nicotinamide adenine dinucleotide phosphate - reduced + O2 + Phenylacetyl-CoA → H2O + Nicotinamide adenine dinucleotide phosphate + Ring 1,2-epoxyphenylacetyl-CoA in the cytosol. Ring 1,2-phenylacetyl-CoA epoxidase (NADPH), encoded by N.A..
- Ring 1,2-epoxyphenylacetyl-CoA ⇌ 2-oxepin-2(3H)-ylideneacetyl-CoA in the cytosol. Ring 1,2-epoxyphenylacetyl-CoA isomerase (oxepin-CoA forming), encoded by N.A..
- 2-oxepin-2(3H)-ylideneacetyl-CoA + 2 H2O + Nicotinamide adenine dinucleotide phosphate → 3-oxo-5,6-dehydrosuberyl-CoA + 2 H+ + Nicotinamide adenine dinucleotide phosphate - reduced in the cytosol. Oxepin-CoA hydrolase/ 3-oxo-5,6-dehydrosuberyl-CoA semialdehyde dehydrogenase (NADP+), encoded by N.A..
- 3-oxo-5,6-dehydrosuberyl-CoA + Coenzyme A → 2,3-dehydroadipyl-CoA + Acetyl-CoA in the cytosol. 3-oxo-5,6-dehydrosuberyl-CoA thiolase (EC 2.3.1.223), encoded by N.A..
- 2,3-dehydroadipyl-CoA + H2O ⇌ (3S)-3-Hydroxyadipyl-CoA in the cytosol. 2,3-dehydroadipyl-CoA hydratase (EC 4.2.1.17), encoded by N.A..
- (3S)-3-Hydroxyadipyl-CoA + Nicotinamide adenine dinucleotide ⇌ H+ + Nicotinamide adenine dinucleotide - reduced + 3-Oxoadipyl-CoA in the cytosol. 3-hydroxyadipyl-CoA dehydrogenase (NAD+) (EC 1.1.1.157, 1.1.1.35), encoded by N.A..
- Acetoacetate + Acetyl-CoA → Acetoacetyl-CoA + Acetate in the cytosol. Acetyl-CoA:acetoacetyl-CoA transferase (EC 2.8.3.8, 2.8.3.9), encoded by N.A..
- Acetyl-CoA + Butyrate (n-C4:0) → Acetate + Butanoyl-CoA in the cytosol. Acetyl-CoA:butyrate-CoA transferase (EC 2.8.3.8), encoded by N.A..
- Acetyl-CoA + Hexanoate (n-C6:0) → Acetate + Hexanoyl-CoA (n-C6:0CoA) in the cytosol. Acetyl-CoA:hexanoate-CoA transferase (EC 2.8.3.8), encoded by N.A..
- H2O + Nicotinamide adenine dinucleotide phosphate + Propanal → 2 H+ + Nicotinamide adenine dinucleotide phosphate - reduced + Propionate (n-C3:0) in the cytosol. Aldehyde dehydrogenase (propanal, NADP), encoded by N.A..
- Butanal + H2O + Nicotinamide adenine dinucleotide → Butyrate (n-C4:0) + 2 H+ + Nicotinamide adenine dinucleotide - reduced in the cytosol. Aldehyde dehydrogenase (butanal, NAD), encoded by N.A..
- D-Allose + ATP → ADP + D-Allose 6-phosphate + H+ in the cytosol. Allose kinase (EC 2.7.1.55), encoded by N.A..
- D-Allose 6-phosphate ⇌ Allulose 6-phosphate in the cytosol. Allose 6-phosphate isomerase (EC 5.3.1.6), encoded by N.A..
- Allantoate + 2 H+ + 2 H2O → CO2 + 2 Ammonium + (-)-Ureidoglycolate in the cytosol. Allantoate amidohydrolase (EC 3.5.3.9), encoded by N.A..
- Nicotinamide adenine dinucleotide + (-)-Ureidoglycolate → H+ + Nicotinamide adenine dinucleotide - reduced + Oxalureate in the cytosol. Ureidoglycolate dehydrogenase (EC 1.1.1.154, 1.1.1.350), encoded by N.A..
- D-Altronate → 2-Dehydro-3-deoxy-D-gluconate + H2O in the cytosol. Altronate hydrolase (EC 4.2.1.7), encoded by N.A..
- 2-Dehydro-3-deoxy-D-gluconate + ATP → 2-Dehydro-3-deoxy-D-gluconate 6-phosphate + ADP + H+ in the cytosol. 2-dehydro-3-deoxygluconokinase (EC 2.7.1.178, 2.7.1.45), encoded by N.A..
- L-Arabinose ⇌ L-Ribulose in the cytosol. L-arabinose isomerase (EC 5.3.1.4, 5.3.1.5), encoded by N.A..
- ATP + L-Ribulose → ADP + H+ + L-Ribulose 5-phosphate in the cytosol. L-ribulokinase (L-ribulose) (EC 2.7.1.16), encoded by N.A..
- L-Ribulose 5-phosphate ⇌ D-Xylulose 5-phosphate in the cytosol. L-ribulose-phosphate 4-epimerase (EC 5.1.3.4), encoded by N.A..
- L-ascorbate-6-phosphate + H2O → 3-keto-L-gulonate-6-phosphate + H+ in the cytosol. L-ascorbate 6-phosphate lactonase (EC 3.1.1, 3.1.1.-), encoded by N.A..
- 3-keto-L-gulonate-6-phosphate + H+ → CO2 + L-Xylulose 5-phosphate in the cytosol. 3-keto-L-gulonate 6-phosphate decarboxylase (EC 4.1.1.85), encoded by N.A..
- L-Xylulose 5-phosphate → L-Ribulose 5-phosphate in the cytosol. L-xylulose 5-phosphate 3-epimerase (EC 5.-.-.-, 5.1.3.22), encoded by N.A..
- trans-Cinnamate + H+ + Nicotinamide adenine dinucleotide - reduced + O2 → cis-3-(3-carboxyethenyl)-3,5-cyclohexadiene-1,2-diol + Nicotinamide adenine dinucleotide in the cytosol. Cinnamate dioxygenase (EC 1.14.12.19), encoded by N.A..
- cis-3-(3-carboxyethenyl)-3,5-cyclohexadiene-1,2-diol + Nicotinamide adenine dinucleotide → 2,3-dihydroxicinnamic acid + H+ + Nicotinamide adenine dinucleotide - reduced in the cytosol. 2,3-dihydroxycinnamate dehydrogenase (EC 1.3.1.87), encoded by N.A..
- Cytidine + H2O → Cytosine + D-Ribose in the cytosol. Cytidine hydrolase (EC 3.2.2.3, 3.2.2.8), encoded by N.A..
- 2,3-diaminopropionate + H2O → 2 Ammonium + Pyruvate in the cytosol. 2,3-diaminopropionate amonnia lyase (EC 4.3.1.15), encoded by N.A..
- diacetylchitobiose-6-phosphate + H2O → N-Acetyl-D-glucosamine + N-Acetyl-D-glucosamine 6-phosphate in the cytosol. Diacetylchitobiose-6-phosphate hydrolase, encoded by N.A..
- 6,7-Dihydropteridine + 3 H+ + Nicotinamide adenine dinucleotide phosphate - reduced ⇌ Nicotinamide adenine dinucleotide phosphate + 5,6,7,8-tetrahydropteridine in the cytosol. Dihydropteridine reductase (EC 1.5.1.34), encoded by N.A.. Closed in the default model.
- 6,7-Dihydropteridine + 3 H+ + Nicotinamide adenine dinucleotide - reduced ⇌ Nicotinamide adenine dinucleotide + 5,6,7,8-tetrahydropteridine in the cytosol. Dihydropteridine reductase (NADH) (EC 1.5.1.34), encoded by N.A.. Closed in the default model.
- 2,5-diketo-D-gluconate + H+ + Nicotinamide adenine dinucleotide phosphate - reduced → 2-Dehydro-L-gulonate + Nicotinamide adenine dinucleotide phosphate in the cytosol. 2,5-diketo-D-gluconate reductase, encoded by N.A..
- 2-Dehydro-L-gulonate + H+ + Nicotinamide adenine dinucleotide - reduced → D-Gluconate + Nicotinamide adenine dinucleotide in the cytosol. 2-Dehydro-L-gulonate reductase to gluconate (NADH), encoded by N.A..
- 5-Dehydro-D-gluconate + H+ + Nicotinamide adenine dinucleotide phosphate - reduced ⇌ D-Gluconate + Nicotinamide adenine dinucleotide phosphate in the cytosol. 5-dehydro-D-gluconate reductase (EC 1.1.1, 1.1.1.69), encoded by N.A..
- ATP + D-Gluconate → 6-Phospho-D-gluconate + ADP + H+ in the cytosol. Gluconokinase (EC 2.7.1.12), encoded by N.A..
- 2-Dehydro-L-gulonate + H+ + Nicotinamide adenine dinucleotide phosphate - reduced → D-Gluconate + Nicotinamide adenine dinucleotide phosphate in the cytosol. 2-Dehydro-L-gulonate reductase to gluconate (NADPH), encoded by N.A..
- 2-Dehydro-L-gulonate + H+ + Nicotinamide adenine dinucleotide - reduced → L-Idonate + Nicotinamide adenine dinucleotide in the cytosol. 2-dehydro-L-gulonate reductase (NADH), encoded by N.A..
- 5-Dehydro-D-gluconate + H+ + Nicotinamide adenine dinucleotide - reduced ⇌ L-Idonate + Nicotinamide adenine dinucleotide in the cytosol. L-idonate 5-dehydrogenase (EC 1.1.1.264, 1.1.1.366), encoded by N.A..
- 2-Dehydro-L-gulonate + H+ + Nicotinamide adenine dinucleotide phosphate - reduced → L-Idonate + Nicotinamide adenine dinucleotide phosphate in the cytosol. 2-dehydro-L-gulonate reductase (NADPH), encoded by N.A..
- 2,5-diketo-D-gluconate + H+ + Nicotinamide adenine dinucleotide - reduced → 5-Dehydro-D-gluconate + Nicotinamide adenine dinucleotide in the cytosol. 2,5-diketo-D-gluconate reductase (NADH), encoded by N.A..
- 5-Dehydro-D-gluconate + H+ + Nicotinamide adenine dinucleotide phosphate - reduced → L-Idonate + Nicotinamide adenine dinucleotide phosphate in the cytosol. L-indonate 5-dehydrogenase (NADP) (EC 1.1.1.264), encoded by N.A..
- 2,5-diketo-D-gluconate + H+ + Nicotinamide adenine dinucleotide phosphate - reduced → 5-Dehydro-D-gluconate + Nicotinamide adenine dinucleotide phosphate in the cytosol. 2,5-diketo-D-gluconate reductase (NADPH) (EC 1.1.1, 1.1.1.215), encoded by N.A..
- 2,3-Dioxo-L-gulonate + H+ + Nicotinamide adenine dinucleotide - reduced → 3-Dehydro-L-gulonate + Nicotinamide adenine dinucleotide in the cytosol. 2,3 dioxo-L-gulonate reductase (EC 1.1.1.130), encoded by N.A..
- 3-Dehydro-L-gulonate + ATP → 3-keto-L-gulonate-6-phosphate + ADP + H+ in the cytosol. 3-keto-L-gulonate kinase (EC 2.7.1.53), encoded by N.A..
- D-tartrate → H2O + Oxaloacetate in the cytosol. D(-)-tartrate dehydratase (EC 4.2.1.81), encoded by N.A..
- L-Fucose ⇌ L-fuculose in the cytosol. L-fucose isomerase (EC 5.3.1.3), encoded by N.A..
- ATP + L-fuculose → ADP + L-Fuculose 1-phosphate + H+ in the cytosol. L-fuculokinase (EC 2.7.1.51), encoded by N.A..
- H2O + Sucrose 6-phosphate → D-Fructose + D-Glucose 6-phosphate in the cytosol. Beta-fructofuranosidase (EC 3.2.1.26), encoded by N.A..
- ATP + D-Fructose 1-phosphate → ADP + D-Fructose 1,6-bisphosphate + H+ in the cytosol. Fructose-1-phosphate kinase (EC 2.7.1.56), encoded by N.A..
- psicoselysine ⇌ fructoselysine in the cytosol. Fructoselysine 3-epimerase, encoded by N.A..
- ATP + fructoselysine → ADP + fructoselysine Phosphate + H+ in the cytosol. Fructoselysine Kinase, encoded by N.A..
- Glycerol 2-phosphate + H2O → Glycerol + Phosphate in the cytosol. Glycerol-2-phosphate phosphatase (EC 3.1.3.19), encoded by N.A..
- Glycerol 2-phosphate + H2O → Glycerol + Phosphate in the periplasm. Glycerol 2-phosphate phosphatase (periplasmic) (EC 3.1.3.19), encoded by N.A..
- D-Galactarate → 5-Dehydro-4-deoxy-D-glucarate + H2O in the cytosol. Galactarate dehydratase (EC 4.2.1.42), encoded by N.A..
- 5-Dehydro-4-deoxy-D-glucarate → 2-Hydroxy-3-oxopropanoate + Pyruvate in the cytosol. 5-dehydro-4-deoxyglucarate aldolase (EC 4.1.2.20), encoded by N.A..
- Hydroxypyruvate ⇌ 2-Hydroxy-3-oxopropanoate in the cytosol. Hydroxypyruvate isomerase (EC 5.3.1.22), encoded by N.A..
- 2-Hydroxy-3-oxopropanoate + H+ + Nicotinamide adenine dinucleotide - reduced ⇌ (R)-Glycerate + Nicotinamide adenine dinucleotide in the cytosol. Tartronate semialdehyde reductase (EC 1.1.1, 1.1.1.60), encoded by N.A..
- L-Galactonate + Nicotinamide adenine dinucleotide → H+ + Nicotinamide adenine dinucleotide - reduced + D-Tagaturonate in the cytosol. L-galactonate oxidoreductase (EC 1.1.1.), encoded by N.A..
- D-Galacturonate ⇌ D-Tagaturonate in the cytosol. Glucuronate isomerase (D-galacturonate) (EC 5.3.1.12), encoded by N.A..
- D-Altronate + Nicotinamide adenine dinucleotide ⇌ H+ + Nicotinamide adenine dinucleotide - reduced + D-Tagaturonate in the cytosol. Tagaturonate reductase (EC 1.1.1.58), encoded by N.A..
- D-Galactonate → 2-Dehydro-3-deoxy-D-galactonate + H2O in the cytosol. Galactonate dehydratase (EC 4.2.1.140, 4.2.1.6), encoded by N.A..
- 2-Dehydro-3-deoxy-D-galactonate + ATP → 2-Dehydro-3-deoxy-D-galactonate 6-phosphate + ADP + H+ in the cytosol. 2-dehydro-3-deoxygalactonokinase (EC 2.7.1.178, 2.7.1.58), encoded by N.A..
- beta D-Galactose → D-Galactose in the periplasm. Aldose-1-epimerase (EC 5.1.3.3), encoded by N.A..
- H2O + Melibiose → D-Galactose + D-Glucose in the cytosol. A-galactosidase (melibiose) (EC 3.2.1.22), encoded by N.A..
- ATP + D-Galactose ⇌ ADP + alpha-D-Galactose 1-phosphate + H+ in the cytosol. Galactokinase (EC 2.7.1.6), encoded by N.A..
- D-Glucarate → 5-Dehydro-4-deoxy-D-glucarate + H2O in the cytosol. Glucarate dehydratase (EC 4.2.1.40), encoded by N.A..
- Galactitol 1-phosphate + Nicotinamide adenine dinucleotide ⇌ H+ + Nicotinamide adenine dinucleotide - reduced + D-Tagatose 6-phosphate in the cytosol. Galactitol-1-phosphate dehydrogenase (EC 1.1.1.251, 1.1.1.), encoded by N.A..
- ATP + D-Tagatose 6-phosphate → ADP + H+ + D-Tagatose 1,6-biphosphate in the cytosol. Phosphofructokinase (EC 2.7.1.11, 2.7.1.144, 2.7.1.56), encoded by N.A..
- D-Glucuronate ⇌ D-Fructuronate in the cytosol. Glucuronate isomerase (D-glucuronate) (EC 5.3.1.12), encoded by N.A..
- D-Mannonate + Nicotinamide adenine dinucleotide ⇌ D-Fructuronate + H+ + Nicotinamide adenine dinucleotide - reduced in the cytosol. Mannonate oxidoreductase (EC 1.1.1.57), encoded by N.A..
- H+ + Hydroxypyruvate + Nicotinamide adenine dinucleotide - reduced → (R)-Glycerate + Nicotinamide adenine dinucleotide in the cytosol. Hydroxypyruvate reductase (NADH) (EC 1.1.1.26, 1.1.1.29, 1.1.1.81), encoded by N.A..
- H+ + Hydroxypyruvate + Nicotinamide adenine dinucleotide phosphate - reduced → (R)-Glycerate + Nicotinamide adenine dinucleotide phosphate in the cytosol. Hydroxypyruvate reductase (NADPH) (EC 1.1.1, 1.1.1.79, 1.1.1.81), encoded by N.A..
- H2O + Lactose → D-Galactose + D-Glucose in the cytosol. B-galactosidase (EC 3.2.1.108, 3.2.1.23), encoded by N.A..
- H2O + Lactose → D-Galactose + D-Glucose in the periplasm. B-galactosidase (EC 3.2.1.108, 3.2.1.23), encoded by N.A..
- L-Lyxose → L-Xylulose in the cytosol. Lyxose isomerase (EC 5.3.1.-), encoded by N.A..
- ATP + L-Xylulose → ADP + H+ + L-Xylulose 5-phosphate in the cytosol. L-xylulokinase (EC 2.7.1.53), encoded by N.A..
- D-Malate + Nicotinamide adenine dinucleotide → CO2 + Nicotinamide adenine dinucleotide - reduced + Pyruvate in the cytosol. Malate decarboxylating oxidoreductase (decarboxylating) (EC 1.1.1.83), encoded by N.A..
- H2O + 2(alpha-D-Mannosyl-6-phosphate)-D-glycerate → (R)-Glycerate + D-Mannose 6-phosphate in the cytosol. 2-O-alpha-mannosyl-6-phosphate-D-glycerate hydrolase (EC 3.2.1.170), encoded by N.A..
- H2O + D-Mannose 6-phosphate → D-Mannose + Phosphate in the cytosol. Mannose 6-phosphate phosphatase, encoded by N.A..
- ATP + D-Mannose → ADP + H+ + D-Mannose 6-phosphate in the cytosol. Hexokinase (D-mannose:ATP) (EC 2.7.1.1, 2.7.1.7), encoded by N.A..
- D-Mannose 1-phosphate ⇌ D-Mannose 6-phosphate in the cytosol. Phosphomannomutase (EC 5.4.2.8), encoded by N.A..
- D-Mannonate → 2-Dehydro-3-deoxy-D-gluconate + H2O in the cytosol. D-mannonate hydrolyase (EC 4.2.1.8), encoded by N.A..
- 2-Oxobutanoate + Coenzyme A → Formate + Propanoyl-CoA in the cytosol. 2-Oxobutanoate formate lyase (EC 2.3.1, 2.3.1.54), encoded by N.A..
- Formyl-CoA + Oxalate ⇌ Formate + Oxalyl-CoA in the cytosol. Formyl-CoA Transferase (EC 2.8.3.16), encoded by N.A..
- H+ + Oxalyl-CoA → CO2 + Formyl-CoA in the cytosol. Oxalyl-CoA decarboxylase (EC 4.1.1.8), encoded by N.A..
- 2-Phosphoglycolate + H2O → Glycolate + Phosphate in the cytosol. Phosphoglycolate phosphatase (EC 3.1.3.18), encoded by N.A..
- Glycolate + Ubiquinone-8 → Glyoxylate + Ubiquinol-8 in the cytosol. Glycolate oxidase, encoded by N.A..
- Glycolate + Menaquinone 8 → Glyoxylate + Menaquinol 8 in the cytosol. Glycolate oxidase, encoded by N.A..
- 2-Demethylmenaquinone 8 + Glycolate → 2-Demethylmenaquinol 8 + Glyoxylate in the cytosol. Glycolate oxidase, encoded by N.A..
- 6 H2O + myo-Inositol hexakisphosphate → myo-Inositol + 6 Phosphate in the periplasm. Phytase, encoded by N.A..
- 2-Deoxy-D-ribose 1-phosphate ⇌ 2-Deoxy-D-ribose 5-phosphate in the cytosol. Phosphopentomutase 2 (deoxyribose) (EC 5.4.2.7), encoded by N.A..
- 2-Deoxy-D-ribose 5-phosphate → Acetaldehyde + Glyceraldehyde 3-phosphate in the cytosol. Deoxyribose-phosphate aldolase (EC 4.1.2.4), encoded by N.A..
- H+ + Nicotinamide adenine dinucleotide - reduced + O2 + Phenylpropanoate → cis-3-(3-carboxyethyl)-3,5-cyclohexadiene-1,2-diol + Nicotinamide adenine dinucleotide in the cytosol. Phenylpropanoate Dioxygenase (EC 1.14.12.19), encoded by N.A..
- cis-3-(3-carboxyethyl)-3,5-cyclohexadiene-1,2-diol + Nicotinamide adenine dinucleotide → 3-(2,3-Dihydroxyphenyl)propanoate + H+ + Nicotinamide adenine dinucleotide - reduced in the cytosol. 2,3-dihydroxyphenylpropionate dehydrogenase (EC 1.3.1.87), encoded by N.A..
- ATP + alpha-D-Ribose 1-phosphate → ADP + H+ + D-Ribose 1,5-bisphosphate in the cytosol. Ribose 1-phosphokinase, encoded by N.A..
- ATP + D-Ribose 1,5-bisphosphate → ADP + 5-Phospho-alpha-D-ribose 1-diphosphate in the cytosol. Ribose-1,5-bisphosphokinase (EC 2.7.4.23), encoded by N.A..
- H2O + alpha-D-Ribose 5-phosphate → Phosphate + D-Ribose in the periplasm. Ribose 5-phosphate phosphatase, encoded by N.A..
- L-Rhamnose ⇌ L-Rhamnulose in the cytosol. L-rhamnose isomerase (EC 5.3.1.14), encoded by N.A..
- ATP + L-Rhamnulose → ADP + H+ + L-Rhamnulose 1-phosphate in the cytosol. Rhamnulokinase (EC 2.7.1.5), encoded by N.A..
- L-tartrate → H2O + Oxaloacetate in the cytosol. L(+)-tartrate dehydratase (EC 4.2.1.32), encoded by N.A..
- 2-Oxoglutarate + O2 + Taurine → Aminoacetaldehyde + CO2 + H+ + Sulfite + Succinate in the cytosol. Taurine dioxygenase (EC 1.14.11.17), encoded by N.A..
- H2O + Trehalose → 2 D-Glucose in the periplasm. Alpha,alpha-trehalase (EC 3.2.1.28), encoded by N.A..
- H2O + UDP-N-acetyl-D-galactosamine → N-Acetyl-D-galactosamine 1-phosphate + 2 H+ + UMP in the periplasm. UDP-N-acetyl-D-galactosamine pyrophosphohydrolase (EC 3.6.1.45), encoded by N.A..
- N-Acetyl-D-galactosamine 1-phosphate + H2O → N-Acetyl-D-galactosamine + Phosphate in the periplasm. N-acetyl-D-galactosamine 1-phosphatase (EC 3.1.3.10), encoded by N.A..
- H2O + UDP-N-acetyl-D-glucosamine → N-Acetyl-D-glucosamine 1-phosphate + 2 H+ + UMP in the periplasm. UDP-N-acetyl-D-glucosamine pyrophosphohydrolase (EC 3.6.1.45), encoded by N.A..
- N-Acetyl-D-glucosamine 1-phosphate + H2O → N-Acetyl-D-glucosamine + Phosphate in the periplasm. N-acetyl-D-glucosamine 1-phosphatase (EC 3.1.3.10), encoded by N.A..
- H2O + UDPgalactose → alpha-D-Galactose 1-phosphate + 2 H+ + UMP in the periplasm. UDPgalactose pyrophosphohydrolase (EC 3.6.1.45), encoded by N.A..
- alpha-D-Galactose 1-phosphate + H2O → D-Galactose + Phosphate in the periplasm. D-galactose 1-phosphatase (EC 3.1.3.94), encoded by N.A..
- H2O + UDPglucose → D-Glucose 1-phosphate + 2 H+ + UMP in the periplasm. UDPglucose pyrophosphohydrolase (EC 3.6.1.45, 3.6.1.8, 3.6.1.9), encoded by N.A..
- H2O + UDP-D-glucuronate → D-Glucuronate 1-phosphate + 2 H+ + UMP in the periplasm. UDP-D-glucuronate pyrophosphohydrolase, encoded by N.A..
- D-Glucuronate 1-phosphate + H2O → D-Glucuronate + Phosphate in the periplasm. Glucuronate 1-phosphate phosphatase, encoded by N.A..
- H2O + Uridine → D-Ribose + Uracil in the cytosol. Uridine hydrolase (EC 3.2.2.3), encoded by N.A..
- D-Xylose ⇌ D-Xylulose in the cytosol. Xylose isomerase (EC 5.3.1.5), encoded by N.A..
- ATP + D-Xylulose → ADP + H+ + D-Xylulose 5-phosphate in the cytosol. Xylulokinase (EC 2.7.1.17), encoded by N.A..
- gamma-glutamyl-gamma-butyraldehyde + H2O + Nicotinamide adenine dinucleotide phosphate ⇌ gamma-glutamyl-gamma aminobutyric acid + 2 H+ + Nicotinamide adenine dinucleotide phosphate - reduced in the cytosol. Gamma-glutamyl-gamma aminobutyric acid dehydrogenase (EC 1.2.1.-), encoded by N.A..
- gamma-glutamyl-gamma aminobutyric acid + H2O → 4-Aminobutanoate + L-Glutamate in the cytosol. Gamma-glutamyl-gamma-aminobutyric acid hydrolase (EC 3.5.1.94), encoded by N.A..
- ATP + L-Glutamate + Putrescine → ADP + gamma-glutamyl-putrescine + H+ + Phosphate in the cytosol. Gamma glutamyl putrescine synthase (EC 6.3.1.11), encoded by N.A..
- gamma-glutamyl-putrescine + H2O + O2 → gamma-glutamyl-gamma-butyraldehyde + Hydrogen peroxide + Ammonium in the cytosol. Gamma glutamyl putrescine oxidase, encoded by N.A..